AGORA 1.03 Lactobacillus acidophilus ATCC 4796: Glycerophospholipid metabolism
Organism: Lactobacillus acidophilus ATCC 4796
72 reactions and 15 genes.

reaction | equation | compartment | EC | gene rule | PMID
APAT: apolipoprotein N acyl transferase | Acetyl-CoA + Water + 2,3,4,5-Tetrahydrodipicolinate <-> N Acetyl L 2 amino 6 oxopimelate + Coenzyme A | cytosol | - | 525306.3.peg.525 | -
CLPNS140: myristoyl-cardiolipin synthase | 2 Phosphatidylglycerol (ditetradecanoyl, n-C14:0) <-> cardiolipin (tetratetradecanoyl, n-C14:0) + Glycerol | cytosol | - | 525306.3.peg.1221 or 525306.3.peg.935 | -
CLPNS160: palmitoyl-cardiolipin synthase | 2 Phosphatidylglycerol (dihexadecanoyl, n-C16:0) <-> cardiolipin (tetrahexadecanoyl, n-C16:0) + Glycerol | cytosol | - | 525306.3.peg.1221 or 525306.3.peg.935 | -
CLPNS180: stearoyl-cardiolipin synthase | 2 Phosphatidylglycerol (dioctadecanoyl, n-C18:0) <-> cardiolipin (tetraoctadecanoyl, n-C18:0) + Glycerol | cytosol | - | 525306.3.peg.1221 or 525306.3.peg.935 | -
CLPNSAI15: anteisopentadecanoyl-cardiolipin synthase | 2 Phosphatidylglycerol (12-methyl-tetradecanoyl, anteiso-C15) <-> cardiolipin (12-methyl-tetradecanoyl, anteiso-C15) + Glycerol | cytosol | - | 525306.3.peg.1221 or 525306.3.peg.935 | -
CLPNSAI17: anteisoheptadecanoyl-cardiolipin synthase | 2 Phosphatidylglycerol (14-methyl-hexadecanoyl, anteiso-C17) <-> cardiolipin (14-methyl-hexadecanoyl, anteiso-C17) + Glycerol | cytosol | - | 525306.3.peg.1221 or 525306.3.peg.935 | -
CLPNSI14: isotetradecanoyl-cardiolipin synthase | 2 Phosphatidylglycerol (12-methyltridecanoyl, iso-C14) <-> cardiolipin (12-methyl-tridecanoyl, iso-C14) + Glycerol | cytosol | - | 525306.3.peg.1221 or 525306.3.peg.935 | -
CLPNSI15: isopentadecanoyl-cardiolipin synthase | 2 Phosphatidylglycerol (13-methyltetradecanoyl, iso-C15) <-> cardiolipin (13-methyl-tetradecanoyl, iso-C15) + Glycerol | cytosol | - | 525306.3.peg.1221 or 525306.3.peg.935 | -
CLPNSI16: isohexadecanoyl-cardiolipin synthase | 2 Phosphatidylglycerol (14-methylpentadecanoyl, iso-C16) <-> cardiolipin (14-methyl-pentadecanoyl, iso-C16) + Glycerol | cytosol | - | 525306.3.peg.1221 or 525306.3.peg.935 | -
CLPNSI17: isoheptadecanoyl-cardiolipin synthase | 2 Phosphatidylglycerol (15-methyl-hexadecanoyl, iso-C17) <-> cardiolipin (15-methyl-hexadecanoyl, iso-C17) + Glycerol | cytosol | - | 525306.3.peg.1221 or 525306.3.peg.935 | -
GLYK: Glycerol Kinase | ATP + Glycerol -> ADP + Glycerol 3-phosphate + proton | cytosol | 2.7.1.30 | 525306.3.peg.1679 | -
G3PAT120: glycerol-3-phosphate acyltransferase (C12:0) | Dodecanoyl-ACP (n-C12:0ACP) + Glycerol 3-phosphate -> 1-acyl-sn-glycerol 3-phosphate(2-) + acyl carrier protein | cytosol | 2.3.1.15 | 525306.3.peg.1003 and 525306.3.peg.824 | -
AGPAT120: 1-tetradecanoyl-sn-glycerol 3-phosphate O-acyltransferase (n-C12:0) | 1-acyl-sn-glycerol 3-phosphate(2-) + Dodecanoyl-ACP (n-C12:0ACP) -> acyl carrier protein + 1,2-didodecanoyl-sn-glycerol 3-phosphate | cytosol | 2.3.1.51 | 525306.3.peg.970 | -
DASYN120: CDP-diacylglycerol synthetase (n-C12:0) | CTP + proton + 1,2-didodecanoyl-sn-glycerol 3-phosphate -> CDP-1,2-didodecanoylglycerol + Diphosphate | cytosol | 2.7.7.41 | 525306.3.peg.963 | -
PGSA120: Phosphatidylglycerol synthase (n-C12:0) | CDP-1,2-didodecanoylglycerol + Glycerol 3-phosphate -> CMP + proton + Phosphatidylglycerophosphate (didodecanoyl, n-C12:0) | cytosol | 2.7.8.5 | 525306.3.peg.343 | -
G3PAT140: glycerol-3-phosphate acyltransferase (C14:0) | Glycerol 3-phosphate + Myristoyl-ACP (n-C14:0ACP) -> 1-tetradecanoyl-sn-glycerol 3-phosphate + acyl carrier protein | cytosol | 2.3.1.15 | 525306.3.peg.1003 and 525306.3.peg.824 | -
ACOAAGPAT140: myristoyl-1-acylglycerol-3-phosphate O-acyltransferase | 1-tetradecanoyl-sn-glycerol 3-phosphate + Tetradecanoyl-CoA (n-C14:0CoA) -> Coenzyme A + 1,2-ditetradecanoyl-sn-glycerol 3-phosphate | cytosol | - | 525306.3.peg.970 | -
DASYN140: CDP-diacylglycerol synthetase (n-C14:0) | CTP + proton + 1,2-ditetradecanoyl-sn-glycerol 3-phosphate -> CDP-1,2-ditetradecanoylglycerol + Diphosphate | cytosol | 2.7.7.41 | 525306.3.peg.963 | -
PGSA140: Phosphatidylglycerol synthase (n-C14:0) | CDP-1,2-ditetradecanoylglycerol + Glycerol 3-phosphate -> CMP + proton + Phosphatidylglycerophosphate (ditetradecanoyl, n-C14:0) | cytosol | - | 525306.3.peg.343 | -
AGPAT140: 1-tetradecanoyl-sn-glycerol 3-phosphate O-acyltransferase (n-C14:0) | 1-tetradecanoyl-sn-glycerol 3-phosphate + Myristoyl-ACP (n-C14:0ACP) -> acyl carrier protein + 1,2-ditetradecanoyl-sn-glycerol 3-phosphate | cytosol | 2.3.1.51 | 525306.3.peg.970 | -
G3PAT141: glycerol-3-phosphate acyltransferase (C14:1) | Glycerol 3-phosphate + cis-tetradec-7-enoyl-[acyl-carrier protein] (n-C14:1) -> 1-tetradec-7-enoyl-sn-glycerol 3-phosphate + acyl carrier protein | cytosol | 2.3.1.15 | 525306.3.peg.1003 and 525306.3.peg.824 | -
AGPAT141: 1-tetradec-7-enoyl-sn-glycerol 3-phosphate O-acyltransferase (n-C14:1) | 1-tetradec-7-enoyl-sn-glycerol 3-phosphate + cis-tetradec-7-enoyl-[acyl-carrier protein] (n-C14:1) -> acyl carrier protein + 1,2-ditetradec-7-enoyl-sn-glycerol 3-phosphate | cytosol | 2.3.1.51 | 525306.3.peg.970 | -
DASYN141: CDP-diacylglycerol synthetase (n-C14:1) | CTP + proton + 1,2-ditetradec-7-enoyl-sn-glycerol 3-phosphate -> CDP-1,2-ditetradec-7-enoylglycerol + Diphosphate | cytosol | 2.7.7.41 | 525306.3.peg.963 | -
PGSA141: Phosphatidylglycerol synthase (n-C14:1) | CDP-1,2-ditetradec-7-enoylglycerol + Glycerol 3-phosphate -> CMP + proton + Phosphatidylglycerophosphate (ditetradec-7-enoyl, n-C14:1) | cytosol | - | 525306.3.peg.343 | -
G3PAT160: glycerol-3-phosphate acyltransferase (C16:0) | Glycerol 3-phosphate + Palmitoyl-ACP (n-C16:0ACP) -> 1-hexadecanoyl-sn-glycerol 3-phosphate + acyl carrier protein | cytosol | 2.3.1.15 | 525306.3.peg.1003 and 525306.3.peg.824 | -
ACOAAGPAT160: palmitoyl-1-acylglycerol-3-phosphate O-acyltransferase | 1-hexadecanoyl-sn-glycerol 3-phosphate + Palmitoyl-CoA (n-C16:0CoA) -> Coenzyme A + 1,2-dihexadecanoyl-sn-glycerol 3-phosphate | cytosol | - | 525306.3.peg.970 | -
DASYN160: CDP-diacylglycerol synthetase (n-C16:0) | CTP + proton + 1,2-dihexadecanoyl-sn-glycerol 3-phosphate -> CDP-1,2-dihexadecanoylglycerol + Diphosphate | cytosol | 2.7.7.41 | 525306.3.peg.963 | -
PGSA160: Phosphatidylglycerol synthase (n-C16:0) | CDP-1,2-dihexadecanoylglycerol + Glycerol 3-phosphate -> CMP + proton + Phosphatidylglycerophosphate (dihexadecanoyl, n-C16:0) | cytosol | 2.7.8.5 | 525306.3.peg.343 | -
AGPAT160: 1-hexadecanoyl-sn-glycerol 3-phosphate O-acyltransferase (n-C16:0) | 1-hexadecanoyl-sn-glycerol 3-phosphate + Palmitoyl-ACP (n-C16:0ACP) -> acyl carrier protein + 1,2-dihexadecanoyl-sn-glycerol 3-phosphate | cytosol | 2.3.1.51 | 525306.3.peg.970 | -
G3PAT161: glycerol-3-phosphate acyltransferase (C16:1) | Glycerol 3-phosphate + cis-hexadec-9-enoyl-[acyl-carrier protein] (n-C16:1) -> 1-hexadec-9-enoyl-sn-glycerol 3-phosphate + acyl carrier protein | cytosol | 2.3.1.15 | 525306.3.peg.1003 and 525306.3.peg.824 | -
AGPAT161: 1-hexadec-7-enoyl-sn-glycerol 3-phosphate O-acyltransferase (n-C16:1) | 1-hexadec-9-enoyl-sn-glycerol 3-phosphate + cis-hexadec-9-enoyl-[acyl-carrier protein] (n-C16:1) -> acyl carrier protein + 1,2-dihexadec-9-enoyl-sn-glycerol 3-phosphate | cytosol | 2.3.1.51 | 525306.3.peg.970 | -
DASYN161: CDP-diacylglycerol synthetase (n-C16:1) | CTP + proton + 1,2-dihexadec-9-enoyl-sn-glycerol 3-phosphate -> CDP-1,2-dihexadec-9-enoylglycerol + Diphosphate | cytosol | 2.7.7.41 | 525306.3.peg.963 | -
PGSA161: Phosphatidylglycerol synthase (n-C16:1) | CDP-1,2-dihexadec-9-enoylglycerol + Glycerol 3-phosphate -> CMP + proton + Phosphatidylglycerophosphate (dihexadec-9-enoyl, n-C16:1) | cytosol | 2.7.8.5 | 525306.3.peg.343 | -
G3PAT180: glycerol-3-phosphate acyltransferase (C18:0) | Glycerol 3-phosphate + Octadecanoyl-ACP (n-C18:0ACP) -> 1-octadecanoyl-sn-glycerol 3-phosphate + acyl carrier protein | cytosol | 2.3.1.15 | 525306.3.peg.1003 and 525306.3.peg.824 | -
ACOAAGPAT180: stearoyl-1-acylglycerol-3-phosphate O-acyltransferase | 1-octadecanoyl-sn-glycerol 3-phosphate + Stearoyl-CoA (n-C18:0CoA) -> Coenzyme A + 1,2-dioctadecanoyl-sn-glycerol 3-phosphate | cytosol | - | 525306.3.peg.970 | -
DASYN180: CDP-diacylglycerol synthetase (n-C18:0) | CTP + proton + 1,2-dioctadecanoyl-sn-glycerol 3-phosphate -> CDP-1,2-dioctadecanoylglycerol + Diphosphate | cytosol | 2.7.7.41 | 525306.3.peg.963 | -
PGSA180: Phosphatidylglycerol synthase (n-C18:0) | CDP-1,2-dioctadecanoylglycerol + Glycerol 3-phosphate -> CMP + proton + Phosphatidylglycerophosphate (dioctadecanoyl, n-C18:0) | cytosol | 2.7.8.5 | 525306.3.peg.343 | -
AGPAT180: 1-octadecanoyl-sn-glycerol 3-phosphate O-acyltransferase (n-C18:0) | 1-octadecanoyl-sn-glycerol 3-phosphate + Octadecanoyl-ACP (n-C18:0ACP) -> acyl carrier protein + 1,2-dioctadecanoyl-sn-glycerol 3-phosphate | cytosol | 2.3.1.51 | 525306.3.peg.970 | -
G3PAT181: glycerol-3-phosphate acyltransferase (C18:1) | Glycerol 3-phosphate + cis-octadec-11-enoyl-[acyl-carrier protein] (n-C18:1) -> 1-octadec-11-enoyl-sn-glycerol 3-phosphate + acyl carrier protein | cytosol | 2.3.1.15 | 525306.3.peg.1003 and 525306.3.peg.824 | -
AGPAT181: 1-octadec-7-enoyl-sn-glycerol 3-phosphate O-acyltransferase (n-C18:1) | 1-octadec-11-enoyl-sn-glycerol 3-phosphate + cis-octadec-11-enoyl-[acyl-carrier protein] (n-C18:1) -> acyl carrier protein + 1,2-dioctadec-11-enoyl-sn-glycerol 3-phosphate | cytosol | 2.3.1.51 | 525306.3.peg.970 | -
DASYN181: CDP-diacylglycerol synthetase (n-C18:1) | CTP + proton + 1,2-dioctadec-11-enoyl-sn-glycerol 3-phosphate -> CDP-1,2-dioctadec-11-enoylglycerol + Diphosphate | cytosol | 2.7.7.41 | 525306.3.peg.963 | -
PGSA181: Phosphatidylglycerol synthase (n-C18:1) | CDP-1,2-dioctadec-11-enoylglycerol + Glycerol 3-phosphate -> CMP + proton + Phosphatidylglycerophosphate (dioctadec-11-enoyl, n-C18:1) | cytosol | 2.7.8.5 | 525306.3.peg.343 | -
G3PATAI15: anteisopentadecanoyl-glycerol-3-phosphate O-acyltransferase | fa4coa,Anteiso-C15:0 CoA Anteisopentadecanoyl-CoA + Glycerol 3-phosphate + proton -> 1-anteisopentadecanoyl-sn-glycerol 3-phosphate (12-methyl-tetradecanoyl, anteiso-C15) + Coenzyme A | cytosol | - | 525306.3.peg.1003 and 525306.3.peg.824 | -
ACOAAGPATAI15: anteisopentadecanoyl-1-acylglycerol-3-phosphate O-acyltransferase | 1-anteisopentadecanoyl-sn-glycerol 3-phosphate (12-methyl-tetradecanoyl, anteiso-C15) + fa4coa,Anteiso-C15:0 CoA Anteisopentadecanoyl-CoA -> Coenzyme A + proton + 1,2-dianteisopentadecanoyl-sn-glycerol 3-phosphate (12-methyl-tetradecanoyl, anteiso-C15) | cytosol | - | 525306.3.peg.970 | -
DASYNAI15: anteisopentadecanoyl-phosphatidate cytidylyltransferase | CTP + proton + 1,2-dianteisopentadecanoyl-sn-glycerol 3-phosphate (12-methyl-tetradecanoyl, anteiso-C15) -> CDP-1,2-dianteisopentadecanoylglycerol (12-methyl-tetradecanoyl, anteiso-C15) + Diphosphate | cytosol | - | 525306.3.peg.963 | -
PGSAAI15: anteisopentadecanoyl-CDPdiacylglycerolsn-glycerol-3-phosphate 3-phosphatidyltransferase | CDP-1,2-dianteisopentadecanoylglycerol (12-methyl-tetradecanoyl, anteiso-C15) + Glycerol 3-phosphate -> CMP + proton + Phosphatidylglycerophosphate (12-methyl-tetradecanoyl, anteiso-C15) | cytosol | - | 525306.3.peg.343 | -
G3PATAI17: anteisoheptadecanoyl-glycerol-3-phosphate O-acyltransferase | fa12coa,Anteiso-C17:0 CoA Anteisoheptadecanoyl-CoA + Glycerol 3-phosphate -> 1-anteisoheptadecanoyl-sn-glycerol 3-phosphate (14-methyl-hexadecanoyl, anteiso-C17) + Coenzyme A | cytosol | - | 525306.3.peg.1003 and 525306.3.peg.824 | -
ACOAAGPATAI17: anteisoheptadecanoyl-1-acylglycerol-3-phosphate O-acyltransferase | 1-anteisoheptadecanoyl-sn-glycerol 3-phosphate (14-methyl-hexadecanoyl, anteiso-C17) + fa12coa,Anteiso-C17:0 CoA Anteisoheptadecanoyl-CoA -> Coenzyme A + 1,2-dianteisoheptadecanoyl-sn-glycerol 3-phosphate (14-methyl-hexadecanoyl, anteiso-C17) | cytosol | - | 525306.3.peg.970 | -
DASYNAI17: anteisoheptadecanoyl-phosphatidate cytidylyltransferase | CTP + proton + 1,2-dianteisoheptadecanoyl-sn-glycerol 3-phosphate (14-methyl-hexadecanoyl, anteiso-C17) -> CDP-1,2-dianteisoheptadecanoylglycerol (14-methyl-hexadecanoyl, anteiso-C17) + Diphosphate | cytosol | - | 525306.3.peg.963 | -
PGSAAI17: anteisoheptadecanoyl-CDPdiacylglycerolsn-glycerol-3-phosphate 3-phosphatidyltransferase | CDP-1,2-dianteisoheptadecanoylglycerol (14-methyl-hexadecanoyl, anteiso-C17) + Glycerol 3-phosphate -> CMP + proton + Phosphatidylglycerophosphate (14-methyl-hexadecanoyl, anteiso-C17) | cytosol | - | 525306.3.peg.343 | -
G3PATI14: isotetradecanoyl-glycerol-3-phosphate O-acyltransferase | Glycerol 3-phosphate + proton + fa1coa,Iso-C14:0 CoA Isotetradecanoyl-CoA -> 1-isotetradecanoyl-sn-glycerol 3-phosphate (12-methyl-tridecanoyl, iso-C14) + Coenzyme A | cytosol | - | 525306.3.peg.1003 and 525306.3.peg.824 | -
ACOAAGPATI14: isotetradecanoyl-1-acylglycerol-3-phosphate O-acyltransferase | 1-isotetradecanoyl-sn-glycerol 3-phosphate (12-methyl-tridecanoyl, iso-C14) + fa1coa,Iso-C14:0 CoA Isotetradecanoyl-CoA -> Coenzyme A + proton + 1,2-diisotetradecanoyl-sn-glycerol 3-phosphate (12-methyl-tridecanoyl, iso-C14) | cytosol | - | 525306.3.peg.970 | -
DASYNI14: isotetradecanoyl-phosphatidate cytidylyltransferase | CTP + proton + 1,2-diisotetradecanoyl-sn-glycerol 3-phosphate (12-methyl-tridecanoyl, iso-C14) -> CDP-1,2-diisotetradecanoylglycerol (12-methyl-tridecanoyl, iso-C14) + Diphosphate | cytosol | - | 525306.3.peg.963 | -
PGSAI14: isotetradecanoyl-CDPdiacylglycerolsn-glycerol-3-phosphate 3-phosphatidyltransferase | CDP-1,2-diisotetradecanoylglycerol (12-methyl-tridecanoyl, iso-C14) + Glycerol 3-phosphate -> CMP + proton + Phosphatidylglycerophosphate (12-methyltridecanoyl, iso-C14) | cytosol | - | 525306.3.peg.343 | -
G3PATI15: isopentadecanoyl-glycerol-3-phosphate O-acyltransferase | Glycerol 3-phosphate + proton + fa3coa,Iso-C15:0 CoA Isopentadecanoyl-CoA -> 1-isopentadecanoyl-sn-glycerol 3-phosphate (13-methyl-tetradecanoyl, iso-C15) + Coenzyme A | cytosol | - | 525306.3.peg.1003 and 525306.3.peg.824 | -
ACOAAGPATI15: isopentadecanoyl-1-acylglycerol-3-phosphate O-acyltransferase | 1-isopentadecanoyl-sn-glycerol 3-phosphate (13-methyl-tetradecanoyl, iso-C15) + fa3coa,Iso-C15:0 CoA Isopentadecanoyl-CoA -> Coenzyme A + proton + 1,2-diisopentadecanoyl-sn-glycerol 3-phosphate (13-methyl-tetradecanoyl, iso-C15) | cytosol | - | 525306.3.peg.970 | -
DASYNI15: isopentadecanoyl-phosphatidate cytidylyltransferase | CTP + proton + 1,2-diisopentadecanoyl-sn-glycerol 3-phosphate (13-methyl-tetradecanoyl, iso-C15) -> CDP-1,2-diisopentadecanoylglycerol (13-methyl-tetradecanoyl, iso-C15) + Diphosphate | cytosol | - | 525306.3.peg.963 | -
PGSAI15: isopentadecanoyl-CDPdiacylglycerolsn-glycerol-3-phosphate 3-phosphatidyltransferase | CDP-1,2-diisopentadecanoylglycerol (13-methyl-tetradecanoyl, iso-C15) + Glycerol 3-phosphate -> CMP + proton + Phosphatidylglycerophosphate (13-methyltetradecanoyl, iso-C15) | cytosol | - | 525306.3.peg.343 | -
G3PATI16: isohexadecanoyl-glycerol-3-phosphate O-acyltransferase | Glycerol 3-phosphate + proton + fa6coa,Iso-C16:0 CoA Isohexadecanoyl-CoA -> 1-isohexadecanoyl-sn-glycerol 3-phosphate (14-methyl-pentadecanoyl, iso-C16) + Coenzyme A | cytosol | - | 525306.3.peg.1003 and 525306.3.peg.824 | -
ACOAAGPATI16: isohexadecanoyl-1-acylglycerol-3-phosphate O-acyltransferase | 1-isohexadecanoyl-sn-glycerol 3-phosphate (14-methyl-pentadecanoyl, iso-C16) + fa6coa,Iso-C16:0 CoA Isohexadecanoyl-CoA -> Coenzyme A + proton + 1,2-diisohexadecanoyl-sn-glycerol 3-phosphate (14-methyl-pentadecanoyl, iso-C16) | cytosol | - | 525306.3.peg.970 | -
DASYNI16: isohexadecanoyl-phosphatidate cytidylyltransferase | CTP + proton + 1,2-diisohexadecanoyl-sn-glycerol 3-phosphate (14-methyl-pentadecanoyl, iso-C16) -> CDP-1,2-diisohexadecanoylglycerol (14-methyl-pentadecanoyl, iso-C16) + Diphosphate | cytosol | - | 525306.3.peg.963 | -
PGSAI16: isohexadecanoyl-CDPdiacylglycerolsn-glycerol-3-phosphate 3-phosphatidyltransferase | CDP-1,2-diisohexadecanoylglycerol (14-methyl-pentadecanoyl, iso-C16) + Glycerol 3-phosphate -> CMP + proton + Phosphatidylglycerophosphate (14-methylpentadecanoyl, iso-C16) | cytosol | - | 525306.3.peg.343 | -
G3PATI17: isoheptadecanoyl-glycerol-3-phosphate O-acyltransferase | Glycerol 3-phosphate + fa11coa, Iso-C17:0 CoA Isoheptadecanoyl-CoA -> 1-isoheptadecanoyl-sn-glycerol 3-phosphate (15-methyl-hexadecanoyl, iso-C17) + Coenzyme A | cytosol | - | 525306.3.peg.1003 and 525306.3.peg.824 | -
ACOAAGPATI17: isoheptadecanoyl-1-acylglycerol-3-phosphate O-acyltransferase | 1-isoheptadecanoyl-sn-glycerol 3-phosphate (15-methyl-hexadecanoyl, iso-C17) + fa11coa, Iso-C17:0 CoA Isoheptadecanoyl-CoA -> Coenzyme A + 1,2-diisoheptadecanoyl-sn-glycerol 3-phosphate (15-methyl-hexadecanoyl, iso-C17) | cytosol | - | 525306.3.peg.970 | -
DASYNI17: isoheptadecanoyl-phosphatidate cytidylyltransferase | CTP + proton + 1,2-diisoheptadecanoyl-sn-glycerol 3-phosphate (15-methyl-hexadecanoyl, iso-C17) -> CDP-1,2-diisoheptadecanoylglycerol (15-methyl-hexadecanoyl, iso-C17) + Diphosphate | cytosol | - | 525306.3.peg.963 | -
PGSAI17: isoheptadecanoyl-CDPdiacylglycerolsn-glycerol-3-phosphate 3-phosphatidyltransferase | CDP-1,2-diisoheptadecanoylglycerol (15-methyl-hexadecanoyl, iso-C17) + Glycerol 3-phosphate -> CMP + proton + Phosphatidylglycerophosphate (15-methyl-hexadecanoyl, iso-C17) | cytosol | - | 525306.3.peg.343 | -
G3PCT: glycerol-3-phosphate cytidylyltransferase | CTP + Glycerol 3-phosphate + proton -> CDPglycerol + Diphosphate | cytosol | 2.7.7.39 | 525306.3.peg.203 | -
G3PD1: Glycerol-3-Phosphate Dehydrogenase (NAD) | Glycerol 3-phosphate + Nicotinamide adenine dinucleotide <-> Dihydroxyacetone phosphate + proton + Nicotinamide adenine dinucleotide - reduced | cytosol | 1.1.1.8, 1.1.1.94 | 525306.3.peg.356 | -
G3PD2: glycerol-3-phosphate dehydrogenase (NADP) | Glycerol 3-phosphate + Nicotinamide adenine dinucleotide phosphate <-> Dihydroxyacetone phosphate + proton + Nicotinamide adenine dinucleotide phosphate - reduced | cytosol | 1.1.1.94 | 525306.3.peg.356 | -
GPDDA1: Glycerophosphodiester Phosphodiesterase (Glycerophosphocholine) | sn-Glycero-3-phosphocholine + Water -> Choline + Glycerol 3-phosphate + proton | cytosol | 3.1.4.2, 3.1.4.46 | 525306.3.peg.1204 or 525306.3.peg.1519 or (525306.3.peg.187 and 525306.3.peg.188) | -
GPDDA2: Glycerophosphodiester phosphodiesterase (Glycerophosphoethanolamine) | sn-Glycero-3-phosphoethanolamine + Water -> Ethanolamine + Glycerol 3-phosphate + proton | cytosol | 3.1.4.2, 3.1.4.46 | 525306.3.peg.1204 or 525306.3.peg.1519 or (525306.3.peg.187 and 525306.3.peg.188) | -
GPDDA4: Glycerophosphodiester phosphodiesterase (Glycerophosphoglycerol) | Glycerophosphoglycerol + Water -> Glycerol 3-phosphate + Glycerol + proton | cytosol | 3.1.4.46 | 525306.3.peg.1204 or 525306.3.peg.1519 or (525306.3.peg.187 and 525306.3.peg.188) | -